Biosynthesis of secondary metabolites - Pendulispora rubella (part 2 of 3)
KEGG pathway prue01110
Organism: Pendulispora rubella (Prokaryotes > Bacteria > Myxococcota > Pendulispora)
The steps and any description are KEGG's general ones. This genome's genes are matched to them by orthology.

## Further reactions
  Malonyl-CoA <=> 3,5,7,9,11,13,15,17,19-Nonaoxo-eicosanoyl-[acp]. 10 Malonyl-CoA + Acyl-carrier protein <=> 3,5,7,9,11,13,15,17,19-Nonaoxo-eicosanoyl-[acp] + 10 CO2 + 10 CoA (R06643, EC 2.3.1.235, 2.3.1.-). Catalysed by minimal PKS ketosynthase (KS/KS alpha): LVJ94_37710, LVJ94_41865; minimal PKS chain-length factor (CLF/KS beta): LVJ94_37715, LVJ94_41860; minimal PKS acyl carrier protein: LVJ94_26320, LVJ94_37720, LVJ94_41855.
  7,9,12-Decaketide intermediate 1 <=> 7,9,12-Decaketide intermediate 2. 7,9,12-Decaketide intermediate 1 + NADPH + H+ <=> 7,9,12-Decaketide intermediate 2 + NADP+ (R09263, EC 1.1.1.-). Catalysed by ketoreductase: fabG.
  3,5,7,9,11,13,15,17,19-Nonaoxo-eicosanoyl-[acp] <=> 7,12-Decaketide intermediate 1. 3,5,7,9,11,13,15,17,19-Nonaoxo-eicosanoyl-[acp] <=> 7,12-Decaketide intermediate 1 + H2O (R09268, EC 4.2.1.-). Catalysed by C7-C12 aromatase (ARO/CYC): LVJ94_37730, LVJ94_41845.
  OPC8-CoA <=> trans-2-Enoyl-OPC8-CoA. OPC8-CoA + FAD <=> trans-2-Enoyl-OPC8-CoA + FADH2 (R07888, EC 1.3.3.6). Catalysed by acyl-CoA oxidase: LVJ94_32315.
  3-Oxo-OPC8-CoA <=> OPC6-CoA. OPC6-CoA + Acetyl-CoA <=> CoA + 3-Oxo-OPC8-CoA (R07891, EC 2.3.1.16). Catalysed by acetyl-CoA acyltransferase: LVJ94_10315, LVJ94_15760, LVJ94_25505, fadI.
  OPC6-CoA <=> trans-2-Enoyl-OPC6-CoA. OPC6-CoA + FAD <=> trans-2-Enoyl-OPC6-CoA + FADH2 (R07892, EC 1.3.3.6). Catalysed by acyl-CoA oxidase: LVJ94_32315.
  3-Oxo-OPC6-CoA <=> OPC4-CoA. OPC4-CoA + Acetyl-CoA <=> CoA + 3-Oxo-OPC6-CoA (R07895, EC 2.3.1.16). Catalysed by acetyl-CoA acyltransferase: LVJ94_10315, LVJ94_15760, LVJ94_25505, fadI.
  OPC4-CoA <=> trans-2-Enoyl-OPC4-CoA. OPC4-CoA + FAD <=> trans-2-Enoyl-OPC4-CoA + FADH2 (R07896, EC 1.3.3.6). Catalysed by acyl-CoA oxidase: LVJ94_32315.
  3-Oxo-OPC4-CoA <=> (+)-7-Isojasmonic acid CoA. (+)-7-Isojasmonic acid CoA + Acetyl-CoA <=> CoA + 3-Oxo-OPC4-CoA (R07899, EC 2.3.1.16). Catalysed by acetyl-CoA acyltransferase: LVJ94_10315, LVJ94_15760, LVJ94_25505, fadI.
  Geranylgeranyl diphosphate <=> Prephytoene diphosphate. 2 Geranylgeranyl diphosphate <=> Diphosphate + Prephytoene diphosphate (R02065, EC 2.5.1.32). Catalysed by 15-cis-phytoene synthase: LVJ94_51290.
  Prephytoene diphosphate <=> 15-cis-Phytoene. Prephytoene diphosphate <=> Diphosphate + 15-cis-Phytoene (R04218, EC 2.5.1.32). Catalysed by 15-cis-phytoene synthase: LVJ94_51290.
  2-Phosphoglycolate <=> Glycolate. 2-Phosphoglycolate + H2O <=> Glycolate + Orthophosphate (R01334, EC 3.1.3.18). Catalysed by phosphoglycolate phosphatase: LVJ94_18020, LVJ94_45015.
  Glycolate + Oxygen <=> Glyoxylate + Hydrogen peroxide (R00475, EC 1.1.3.15). Catalysed by glycolate dehydrogenase FAD-linked subunit: LVJ94_01890, LVJ94_05050, LVJ94_29840; glycolate dehydrogenase FAD-binding subunit: LVJ94_01895; glycolate dehydrogenase iron-sulfur subunit: LVJ94_01900.
  Hydrogen peroxide <=> Oxygen. 2 Hydrogen peroxide <=> Oxygen + 2 H2O (R00009, EC 1.11.1.6). Catalysed by catalase: LVJ94_03165, LVJ94_32955.
  Glycine <=> L-Serine. 5,10-Methylenetetrahydrofolate + Glycine + H2O <=> Tetrahydrofolate + L-Serine (R00945, EC 2.1.2.1). Catalysed by glycine hydroxymethyltransferase: LVJ94_09080.
  Hydroxypyruvate <=> D-Glycerate. D-Glycerate + NAD+ <=> Hydroxypyruvate + NADH + H+ (R01388, EC 1.1.1.26). Catalysed by glyoxylate reductase: LVJ94_22340.
  Glycine <=> Ammonia. Glycine + Tetrahydrofolate + NAD+ <=> 5,10-Methylenetetrahydrofolate + Ammonia + CO2 + NADH + H+ (R01221, EC 1.4.1.27). Catalysed by glycine cleavage system P protein (glycine dehydrogenase): gcvP (LVJ94_08080); dihydrolipoyl dehydrogenase: lpdA (LVJ94_23815); glycine cleavage system T protein (aminomethyltransferase): gcvT (LVJ94_08120), LVJ94_30985; glycine cleavage system H protein: gcvH (LVJ94_08115).
  L-Proline <=> L-Prolyl-[pcp]. L-Proline + Peptidyl-carrier protein + ATP <=> L-Prolyl-[pcp] + AMP + Diphosphate (R06746, EC 6.2.1.53). Catalysed by L-proline---[L-prolyl-carrier protein] ligase: LVJ94_20195, LVJ94_43385, LVJ94_49200.
  L-Prolyl-[pcp] <=> Pyrrole-2-carbonyl-[pcp]. L-Prolyl-[pcp] + 2 Electron-transferring flavoprotein <=> Pyrrole-2-carbonyl-[pcp] + 2 Reduced electron-transferring flavoprotein (R06747, EC 1.3.8.14). Catalysed by L-prolyl-PCP dehydrogenase: LVJ94_20200, LVJ94_49195.
  Pyrrolyl-2-carboxyl-S-[acyl-carrier protein] <=> 4-Hydroxy-2,2'-bipyrrole-5-methanol. Pyrrolyl-2-carboxyl-S-[acyl-carrier protein] + Malonyl-CoA + L-Serine <=> 4-Hydroxy-2,2'-bipyrrole-5-methanol + CoA + Acyl-carrier protein + 2 CO2 + H2O (R11667). Catalysed by 4-hydroxy-2,2'-bipyrrole-5-methanol synthase: LVJ94_43415.
  4-Keto-2-undecylpyrroline <=> 2-Undecylpyrrole. 4-Keto-2-undecylpyrroline + NADPH + H+ <=> 2-Undecylpyrrole + NADP+ + H2O (R11663). Catalysed by oxidoreductase: LVJ94_17765.
  4-Keto-2-undecylpyrroline <=> 2-Undecylpyrrole. 4-Keto-2-undecylpyrroline + NADH + H+ <=> 2-Undecylpyrrole + NAD+ + H2O (R11666). Catalysed by oxidoreductase: LVJ94_17765.
  4-Methoxy-2,2'-bipyrrole-5-carbaldehyde + 2-Undecylpyrrole <=> Undecylprodigiosin. 4-Methoxy-2,2'-bipyrrole-5-carbaldehyde + 2-Undecylpyrrole + ATP <=> Undecylprodigiosin + ADP + Orthophosphate (R11673). Catalysed by prodigiosin/undecylprodigiosin synthetase: LVJ94_44575.
  4-Methoxy-2,2'-bipyrrole-5-carbaldehyde + 2-Methyl-3-n-amyl-pyrrole <=> Prodigiosin. 4-Methoxy-2,2'-bipyrrole-5-carbaldehyde + 2-Methyl-3-n-amyl-pyrrole + ATP <=> Prodigiosin + ADP + Orthophosphate (R11662). Catalysed by prodigiosin/undecylprodigiosin synthetase: LVJ94_44575.
  4-Hydroxybenzoate + all-trans-Polyprenyl diphosphate <=> 4-Hydroxy-3-polyprenylbenzoate. all-trans-Polyprenyl diphosphate + 4-Hydroxybenzoate <=> 4-Hydroxy-3-polyprenylbenzoate + Diphosphate (R05000, EC 2.5.1.39). Catalysed by 4-hydroxybenzoate polyprenyltransferase: ubiA (LVJ94_36165).
  4-Hydroxy-3-polyprenylbenzoate <=> 2-Polyprenylphenol. 2-Polyprenylphenol + CO2 <=> 4-Hydroxy-3-polyprenylbenzoate (R04985, EC 4.1.1.98). Catalysed by 4-hydroxy-3-polyprenylbenzoate decarboxylase: LVJ94_36200; flavin prenyltransferase: LVJ94_36190.
  2-Methoxy-6-all-trans-polyprenyl-1,4-benzoquinol <=> 5-Methoxy-2-methyl-3-(all-trans-polyprenyl)benzene-1,4-diol. S-Adenosyl-L-methionine + 2-Methoxy-6-all-trans-polyprenyl-1,4-benzoquinol <=> S-Adenosyl-L-homocysteine + 5-Methoxy-2-methyl-3-(all-trans-polyprenyl)benzene-1,4-diol (R09737, EC 2.1.1.201). Catalysed by demethylmenaquinone methyltransferase / 2-methoxy-6-polyprenyl-1,4-benzoquinol methylase: LVJ94_36195.
  D-Mannose 6-phosphate <=> D-Mannose 1-phosphate (R01818, EC 5.4.2.8). Catalysed by phosphomannomutase: LVJ94_08415; phosphomannomutase / phosphoglucomutase: LVJ94_45855.
  D-Mannose 1-phosphate <=> GDP-mannose. GTP + D-Mannose 1-phosphate <=> Diphosphate + GDP-mannose (R00885, EC 2.7.7.13). Catalysed by mannose-1-phosphate guanylyltransferase: LVJ94_40250.
  L-Galactose <=> L-Galactono-1,4-lactone. L-Galactose + NAD+ <=> L-Galactono-1,4-lactone + NADH + H+ (R07675, EC 1.1.1.122). Catalysed by D-threo-aldose 1-dehydrogenase: LVJ94_16185.
  Tetracenomycin A2 <=> Tetracenomycin C. Tetracenomycin A2 + 2 Oxygen + H2O + 2 NADPH + 2 H+ <=> Tetracenomycin C + 2 NADP+ + 2 H2O (R06704, EC 1.14.13.200). Catalysed by tetracenomycin A2 monooxygenase-dioxygenase: LVJ94_18945, LVJ94_50885.
  Tetracenomycin B2 <=> 8-Demethyltetracenomycin C. Tetracenomycin B2 + 2 Oxygen + H2O + 2 NADPH + 2 H+ <=> 8-Demethyltetracenomycin C + 2 NADP+ + 2 H2O (R10954, EC 1.14.13.200). Catalysed by tetracenomycin A2 monooxygenase-dioxygenase: LVJ94_18945, LVJ94_50885.
  Anthraniloyl-CoA <=> 2-Methylquinolin-4-ol. Anthraniloyl-CoA + 2 Malonyl-CoA <=> 2-Methylquinolin-4-ol + 3 CO2 + 3 CoA (R12049, EC 2.3.1.-). Catalysed by acyl carrier protein: acpP (LVJ94_12750), LVJ94_16235, LVJ94_16325, LVJ94_16335, LVJ94_21655, LVJ94_22275, LVJ94_24260, LVJ94_33015.
  Indoleglycerol phosphate <=> Indole. Indoleglycerol phosphate <=> Indole + D-Glyceraldehyde 3-phosphate (R02340, EC 4.2.1.20). Catalysed by tryptophan synthase alpha chain: trpA; tryptophan synthase beta chain: trpB.
  Anthraniloyl-CoA <=> S-Anthraniloyl-L-cysteinyl-protein. Anthraniloyl-CoA + L-Cysteinyl-protein <=> S-Anthraniloyl-L-cysteinyl-protein + CoA (R11586, EC 2.3.1.262). Catalysed by anthraniloyl-CoA anthraniloyltransferase: LVJ94_05750.
  S-Anthraniloyl-L-cysteinyl-protein <=> (2-Aminobenzoyl)acetyl-CoA. S-Anthraniloyl-L-cysteinyl-protein + Malonyl-CoA <=> (2-Aminobenzoyl)acetyl-CoA + CO2 + S-Anthraniloyl-L-cysteinyl-protein (R11587, EC 2.3.1.262). Catalysed by anthraniloyl-CoA anthraniloyltransferase: LVJ94_05750.
  (2-Aminobenzoyl)acetyl-CoA <=> (2-Aminobenzoyl)acetate. (2-Aminobenzoyl)acetyl-CoA + H2O <=> (2-Aminobenzoyl)acetate + CoA (R11542, EC 3.1.2.32). Catalysed by 2-aminobenzoylacetyl-CoA thioesterase: LVJ94_05765.
  Octanoyl-CoA <=> S-Octanoyl-L-cysteinyl-protein. Octanoyl-CoA + L-Cysteinyl-protein <=> S-Octanoyl-L-cysteinyl-protein + CoA (R10590, EC 2.3.1.230). Catalysed by 2-heptyl-4(1H)-quinolone synthase subunit PqsB: LVJ94_05755.
  S-Octanoyl-L-cysteinyl-protein + (2-Aminobenzoyl)acetate <=> 1-(2-Aminophenyl)decane-1,3-dione. S-Octanoyl-L-cysteinyl-protein + (2-Aminobenzoyl)acetate <=> 1-(2-Aminophenyl)decane-1,3-dione + CO2 + L-Cysteinyl-protein (R11589, EC 2.3.1.230). Catalysed by 2-heptyl-4(1H)-quinolone synthase subunit PqsB: LVJ94_05755.
  1-(2-Aminophenyl)decane-1,3-dione <=> 2-Heptyl-4(1H)-quinolone. 1-(2-Aminophenyl)decane-1,3-dione <=> 2-Heptyl-4(1H)-quinolone + H2O (R11590, EC 2.3.1.230). Catalysed by 2-heptyl-4(1H)-quinolone synthase subunit PqsB: LVJ94_05755.
  L-4-Hydroxyphenylglycine + L-Arginine + L-Serine <=> Nocardicin G. 5 ATP + 3 L-4-Hydroxyphenylglycine + L-Arginine + L-Serine + H2O <=> 5 AMP + 5 Diphosphate + Nocardicin G + L-4-Hydroxyphenylglycyl-L-arginine (R10880). Catalysed by MbtH protein: LVJ94_05680, LVJ94_05815, LVJ94_17065, LVJ94_29260, LVJ94_46550.
  O-Phospho-L-serine <=> N-[(2S)-2-Amino-2-carboxyethyl]-L-glutamate. O-Phospho-L-serine + L-Glutamate <=> N-[(2S)-2-Amino-2-carboxyethyl]-L-glutamate + Orthophosphate (R11705, EC 2.5.1.140). Catalysed by N-(2-amino-2-carboxyethyl)-L-glutamate synthase: sbnA (LVJ94_01555), sbnA (LVJ94_05685), sbnA (LVJ94_21260), sbnA (LVJ94_32480).
  L-Tryptophan <=> Tryptamine. L-Tryptophan <=> Tryptamine + CO2 (R00685, EC 4.1.1.105, 4.1.1.28). Catalysed by aromatic-L-amino-acid/L-tryptophan decarboxylase: LVJ94_08110, LVJ94_10520, LVJ94_46855.
  3,4-Dehydrorhodopin <=> Anhydrorhodovibrin. 3,4-Dehydrorhodopin + S-Adenosyl-L-methionine <=> Anhydrorhodovibrin + S-Adenosyl-L-homocysteine (R07521, EC 2.1.1.210). Catalysed by demethylspheroidene O-methyltransferase: LVJ94_30420.
  Hydroxyspirilloxanthin <=> Spirilloxanthin. Hydroxyspirilloxanthin + S-Adenosyl-L-methionine <=> Spirilloxanthin + S-Adenosyl-L-homocysteine (R07524, EC 2.1.1.210). Catalysed by demethylspheroidene O-methyltransferase: LVJ94_30420.
  6-Deoxydihydrokalafungin <=> Dihydrokalafungin. 6-Deoxydihydrokalafungin + Reduced FMN + Oxygen <=> Dihydrokalafungin + FMN + H2O (R09314, EC 1.14.14.-). Catalysed by two-component flavin-dependent monooxygenase: LVJ94_41795.
  1'-Hydroxy-1',2'-dihydro-beta,psi-caroten-4'-one <=> Thiothece-474. 1'-Hydroxy-1',2'-dihydro-beta,psi-caroten-4'-one + S-Adenosyl-L-methionine <=> Thiothece-474 + S-Adenosyl-L-homocysteine (R12753, EC 2.1.1.210). Catalysed by demethylspheroidene O-methyltransferase: LVJ94_30420.
  (S)-beta-Tyrosyl-[pcp] <=> (S)-3-Chloro-beta-tyrosyl-[pcp]. (S)-beta-Tyrosyl-[pcp] + FADH2 + Cl- + Oxygen + H+ <=> (S)-3-Chloro-beta-tyrosyl-[pcp] + FAD + 2 H2O (R11368, EC 1.14.19.-). Catalysed by FAD-dependent halogenase: LVJ94_05760, LVJ94_49615.
  Aminopyrrolnitrin <=> Pyrrolnitrin. Aminopyrrolnitrin + 2 NADPH + 2 Oxygen + 2 H+ <=> Pyrrolnitrin + 2 NADP+ + 2 H2O (R11107, EC 1.14.13.-). Catalysed by aminopyrrolnitrin oxygenase: LVJ94_29295, LVJ94_29305.
  dTDP-4-oxo-6-deoxy-D-glucose <=> dTDP-4-dehydro-beta-L-rhamnose (R06514, EC 5.1.3.13). Catalysed by dTDP-4-dehydrorhamnose 3,5-epimerase: rfbC (LVJ94_45650).
  dTDP-4-dehydro-beta-L-rhamnose <=> dTDP-L-rhamnose. dTDP-L-rhamnose + NADP+ <=> dTDP-4-dehydro-beta-L-rhamnose + NADPH + H+ (R02777, EC 1.1.1.133). Catalysed by dTDP-4-dehydrorhamnose reductase: LVJ94_45645.
  (R)-2-Aza-beta-tyrosyl-[pcp] <=> (R)-2-Aza-3-chloro-beta-tyrosyl-[pcp]. (R)-2-Aza-beta-tyrosyl-[pcp] + FADH2 + Cl- + Oxygen + H+ <=> (R)-2-Aza-3-chloro-beta-tyrosyl-[pcp] + FAD + 2 H2O (R11393, EC 1.14.19.-). Catalysed by FAD-dependent halogenase: LVJ94_05760, LVJ94_49615.
  L-Arogenate <=> L-Phenylalanine. L-Arogenate <=> L-Phenylalanine + H2O + CO2 (R00691, EC 4.2.1.51, 4.2.1.91). Catalysed by cyclohexadienyl dehydratase: LVJ94_45170; chorismate mutase / prephenate dehydratase: pheA.
  Cadaverine => N-Hydroxycadaverine. Cadaverine + FADH2 + Oxygen <=> N-Hydroxycadaverine + FAD + H2O (R13598, EC 1.14.13.-). Catalysed by putrescine/cadaverine/1,3-diaminopropane N-hydroxylase: LVJ94_01605, LVJ94_47555.
  Presqualene diphosphate <=> 4,4'-Diapophytoene. Presqualene diphosphate <=> 4,4'-Diapophytoene + Diphosphate (R09793, EC 2.5.1.96). Catalysed by 4,4'-diapophytoene synthase: LVJ94_17705.
  L-Glutamate + L-Cysteine => gamma-L-Glutamyl-L-cysteine. ATP + L-Glutamate + L-Cysteine <=> ADP + Orthophosphate + gamma-L-Glutamyl-L-cysteine (R00894, EC 6.3.2.2). Catalysed by glutamate---cysteine ligase: LVJ94_07345, LVJ94_20975.
  L-Histidine => Hercynine. L-Histidine + 3 S-Adenosyl-L-methionine + H+ <=> Hercynine + 3 S-Adenosyl-L-homocysteine (R01169, EC 2.1.1.44). Catalysed by L-histidine Nalpha-methyltransferase: egtD (LVJ94_09395).
  trans,trans-Farnesyl diphosphate <=> di-trans,poly-cis-Undecaprenyl diphosphate. trans,trans-Farnesyl diphosphate + 8 Isopentenyl diphosphate <=> di-trans,poly-cis-Undecaprenyl diphosphate + 8 Diphosphate (R06447, EC 2.5.1.31). Catalysed by undecaprenyl diphosphate synthase: uppS (LVJ94_40415).
  trans,trans-Farnesyl diphosphate <=> (1E,4S,5E,7R)-Germacra-1(10),5-dien-11-ol. trans,trans-Farnesyl diphosphate + H2O <=> (1E,4S,5E,7R)-Germacra-1(10),5-dien-11-ol + Diphosphate (R07647, EC 4.2.3.22). Catalysed by germacradienol/geosmin synthase: LVJ94_19910.
  (1E,4S,5E,7R)-Germacra-1(10),5-dien-11-ol <=> Geosmin. (1E,4S,5E,7R)-Germacra-1(10),5-dien-11-ol + H2O <=> Geosmin + Acetone (R09487, EC 4.1.99.16). Catalysed by germacradienol/geosmin synthase: LVJ94_19910.
  trans,trans-Farnesyl diphosphate <=> all-trans-Octaprenyl diphosphate. trans,trans-Farnesyl diphosphate + 5 Isopentenyl diphosphate <=> all-trans-Octaprenyl diphosphate + 5 Diphosphate (R09248, EC 2.5.1.90). Catalysed by octaprenyl-diphosphate synthase: LVJ94_18460.
  Acyl-carrier protein + Malonyl-CoA <=> Malonyl-[acyl-carrier protein]. Malonyl-CoA + Acyl-carrier protein <=> CoA + Malonyl-[acyl-carrier protein] (R01626, EC 2.3.1.39). Catalysed by [acyl-carrier-protein] S-malonyltransferase: fabD (LVJ94_12760).
  Propanoyl-CoA + Malonyl-CoA <=> 3,5,7,9,11,13,15,17,19-Nonaoxo-henicosanoyl-[acp]. Propanoyl-CoA + 9 Malonyl-CoA + Acyl-carrier protein <=> 3,5,7,9,11,13,15,17,19-Nonaoxo-henicosanoyl-[acp] + 9 CO2 + 9 CoA (R06644, EC 2.3.1.-). Catalysed by minimal PKS ketosynthase (KS/KS alpha): LVJ94_37710, LVJ94_41865; minimal PKS chain-length factor (CLF/KS beta): LVJ94_37715, LVJ94_41860; minimal PKS acyl carrier protein: LVJ94_26320, LVJ94_37720, LVJ94_41855.
  7,9,12-Decaketide intermediate 4 <=> 7,9,12-Decaketide intermediate 5. 7,9,12-Decaketide intermediate 4 + NADPH + H+ <=> 7,9,12-Decaketide intermediate 5 + NADP+ (R09264, EC 1.1.1.-). Catalysed by ketoreductase: fabG.
  Acetyl-CoA <=> Malonyl-CoA. ATP + Acetyl-CoA + HCO3- <=> ADP + Orthophosphate + Malonyl-CoA (R00742, EC 6.4.1.2). Catalysed by acetyl-CoA carboxylase, biotin carboxylase subunit: LVJ94_08310, accC (LVJ94_15485); acetyl-CoA carboxylase carboxyl transferase subunit alpha: LVJ94_16895; acetyl-CoA carboxylase carboxyl transferase subunit beta: accD (LVJ94_11355); acetyl-CoA carboxylase biotin carboxyl carrier protein: accB (LVJ94_15490), LVJ94_22100.
  Acetaldehyde <=> Acetate. Acetaldehyde + NAD+ + H2O <=> Acetate + NADH + H+ (R00710, EC 1.2.1.3). Catalysed by aldehyde dehydrogenase (NAD+): LVJ94_15640.
  Acetate <=> Acetyl-CoA. ATP + Acetate + CoA <=> AMP + Diphosphate + Acetyl-CoA (R00235, EC 6.2.1.1). Catalysed by acetyl-CoA synthetase: acs (LVJ94_37095).
  Propanoyl-CoA + Acetyl-CoA <=> 2-Methylacetoacetyl-CoA. Propanoyl-CoA + Acetyl-CoA <=> CoA + 2-Methylacetoacetyl-CoA (R00927, EC 2.3.1.16). Catalysed by acetyl-CoA acyltransferase: LVJ94_10315, LVJ94_15760, LVJ94_25505, fadI.
  cis-beta-D-Glucosyl-2-hydroxycinnamate <=> cis-2-Hydroxycinnamate. cis-beta-D-Glucosyl-2-hydroxycinnamate + H2O <=> cis-2-Hydroxycinnamate + D-Glucose (R04998, EC 3.2.1.21). Catalysed by beta-glucosidase: LVJ94_03070, LVJ94_06310, LVJ94_10815, LVJ94_27920, LVJ94_32160, LVJ94_32410, LVJ94_38055; beta-glucosidase: LVJ94_50775.
  Acetaldehyde <=> Acetate. Acetaldehyde + NADP+ + H2O <=> Acetate + NADPH + H+ (R00711, EC 1.2.1.-). Catalysed by aldehyde dehydrogenase: LVJ94_36145.
  Malonyl-CoA <=> Dodecanoyl-[acyl-carrier protein]. Malonyl-CoA + Acetyl-CoA <=> Dodecanoyl-[acyl-carrier protein] (R11671). Catalysed by 3-oxoacyl-[acyl-carrier protein] reductase: LVJ94_01415, LVJ94_10310, LVJ94_11535, LVJ94_12755, LVJ94_13915, LVJ94_15060, LVJ94_22485, LVJ94_26905, LVJ94_30325, LVJ94_47785, LVJ94_47830, fabG (LVJ94_47835), LVJ94_50800, LVJ94_51295; enoyl-[acyl-carrier protein] reductase I: LVJ94_38275; [acyl-carrier-protein] S-malonyltransferase: fabD.
  4-Hydroxybenzoyl-CoA <=> 4-Hydroxybenzoate. 4-Hydroxybenzoyl-CoA + H2O <=> 4-Hydroxybenzoate + CoA (R01301, EC 3.1.2.23). Catalysed by 4-hydroxybenzoyl-CoA thioesterase: LVJ94_18350, LVJ94_30470.
  7,9,12-Decaketide intermediate 3 <=> UWM6 (R09340). Catalysed by cyclase: LVJ94_37705, LVJ94_41870.
  Rabelomycin <=> 11-Deoxylandomycinone (R09346). Catalysed by bifunctional oxygenase/reductase: LVJ94_37735, LVJ94_41840.
  L-Aspartate <=> Oxaloacetate. L-Aspartate + 2-Oxoglutarate <=> Oxaloacetate + L-Glutamate (R00355, EC 2.6.1.1). Catalysed by aspartate aminotransferase: LVJ94_08480, LVJ94_30080, LVJ94_44325.
  Phosphoenolpyruvate + Glycerone <=> Pyruvate + Glycerone phosphate (R01012, EC 2.7.1.121). Catalysed by phosphoenolpyruvate---glycerone phosphotransferase subunit DhaK: dhaK (LVJ94_51820).
  Pyruvate <=> Phosphoenolpyruvate. ATP + Pyruvate + H2O <=> AMP + Phosphoenolpyruvate + Orthophosphate (R00199, EC 2.7.9.2). Catalysed by pyruvate, water dikinase: LVJ94_33545.
  Pyruvate <=> Phosphoenolpyruvate. ATP + Pyruvate <=> ADP + Phosphoenolpyruvate (R00200, EC 2.7.1.40). Catalysed by pyruvate kinase: pyk (LVJ94_09860).
  Pyruvate <=> Acetyl-CoA. Pyruvate + CoA + NAD+ <=> Acetyl-CoA + CO2 + NADH + H+ (R00209, EC 1.2.1.104). Catalysed by pyruvate dehydrogenase E1 component subunit alpha: pdhA (LVJ94_15015), LVJ94_20125, LVJ94_23820; pyruvate dehydrogenase E1 component subunit beta: LVJ94_15010, LVJ94_16555, LVJ94_20120; dihydrolipoyl dehydrogenase: lpdA; pyruvate dehydrogenase E2 component (dihydrolipoyllysine-residue acetyltransferase): LVJ94_15005, LVJ94_16560, LVJ94_20115.
  Pyruvate <=> Acetyl-CoA. 2 Reduced ferredoxin + Acetyl-CoA + CO2 + 2 H+ <=> 2 Oxidized ferredoxin + Pyruvate + CoA (R01196, EC 1.2.7.11). Catalysed by 2-oxoglutarate/2-oxoacid ferredoxin oxidoreductase subunit alpha: LVJ94_07445; 2-oxoglutarate/2-oxoacid ferredoxin oxidoreductase subunit beta: LVJ94_07440.
  Oxaloacetate <=> Phosphoenolpyruvate. GTP + Oxaloacetate <=> GDP + Phosphoenolpyruvate + CO2 (R00431, EC 4.1.1.32). Catalysed by phosphoenolpyruvate carboxykinase (GTP): LVJ94_37080.
  Oxaloacetate <=> Phosphoenolpyruvate. ITP + Oxaloacetate <=> IDP + Phosphoenolpyruvate + CO2 (R00726, EC 4.1.1.32). Catalysed by phosphoenolpyruvate carboxykinase (GTP): LVJ94_37080.
  4-Coumarate <=> 4-Hydroxystyrene. 4-Coumarate <=> 4-Hydroxystyrene + CO2 (R02952, EC 4.1.1.102). Catalysed by flavin prenyltransferase: LVJ94_36190.
  Sinapyl alcohol <=> Syringyl lignin (R03919, EC 1.11.1.21). Catalysed by catalase-peroxidase: katG (LVJ94_17840).
  3,4-Dihydroxy-L-phenylalanine <=> Dopamine. 3,4-Dihydroxy-L-phenylalanine <=> Dopamine + CO2 (R02080, EC 4.1.1.28). Catalysed by aromatic-L-amino-acid/L-tryptophan decarboxylase: LVJ94_08110, LVJ94_10520, LVJ94_46855.
  Dopamine <=> 3,4-Dihydroxyphenylacetaldehyde. Dopamine + H2O + Oxygen <=> 3,4-Dihydroxyphenylacetaldehyde + Ammonia + Hydrogen peroxide (R04300, EC 1.4.3.21, 1.4.3.4). Catalysed by monoamine oxidase: LVJ94_06200, LVJ94_14880, LVJ94_25605, LVJ94_27820, LVJ94_51355; primary-amine oxidase: LVJ94_50745.
  (S)-4-Hydroxymandelate <=> 4-Hydroxyphenylglyoxylate. (S)-4-Hydroxymandelate + Oxygen <=> 4-Hydroxyphenylglyoxylate + Hydrogen peroxide (R06633, EC 1.1.3.46). Catalysed by 4-hydroxymandelate oxidase: LVJ94_37955.
  L-Tyrosine <=> 3-(4-Hydroxyphenyl)pyruvate. L-Tyrosine + 2-Oxoglutarate <=> 3-(4-Hydroxyphenyl)pyruvate + L-Glutamate (R00734, EC 2.6.1.1, 2.6.1.9). Catalysed by aspartate aminotransferase: LVJ94_08480, LVJ94_30080, LVJ94_44325; histidinol-phosphate aminotransferase: LVJ94_30645.
  L-Tyrosine <=> Tyramine. L-Tyrosine <=> Tyramine + CO2 (R00736, EC 4.1.1.28). Catalysed by aromatic-L-amino-acid/L-tryptophan decarboxylase: LVJ94_08110, LVJ94_10520, LVJ94_46855.
  Coniferyl alcohol <=> Guaiacyl lignin (R02596, EC 1.11.1.21). Catalysed by catalase-peroxidase: katG.
  4-Coumaryl alcohol <=> p-Hydroxyphenyl lignin (R04007, EC 1.11.1.21). Catalysed by catalase-peroxidase: katG.
  Chloroxanthin <=> 3,4-Dihydrospheroidene. Chloroxanthin + S-Adenosyl-L-methionine <=> 3,4-Dihydrospheroidene + S-Adenosyl-L-homocysteine (R07533, EC 2.1.1.210). Catalysed by demethylspheroidene O-methyltransferase: LVJ94_30420.
  Demethylspheroidene <=> Spheroidene. Demethylspheroidene + S-Adenosyl-L-methionine <=> Spheroidene + S-Adenosyl-L-homocysteine (R07535, EC 2.1.1.210). Catalysed by demethylspheroidene O-methyltransferase: LVJ94_30420.
  Dimethylallyl diphosphate <=> tRNA containing 6-isopentenyladenosine. Dimethylallyl diphosphate + tRNA adenine <=> Diphosphate + tRNA containing 6-isopentenyladenosine (R01122, EC 2.5.1.75). Catalysed by tRNA dimethylallyltransferase: miaA (LVJ94_42660).
  3-[(1-Carboxyvinyl)oxy]benzoate <=> 6-Amino-6-deoxyfutalosine. S-Adenosyl-L-methionine + 3-[(1-Carboxyvinyl)oxy]benzoate + H2O <=> 6-Amino-6-deoxyfutalosine + L-Methionine + HCO3- (R10667, EC 2.5.1.120). Catalysed by aminodeoxyfutalosine synthase: mqnE (LVJ94_36180).
  Dehypoxanthine futalosine <=> Cyclic dehypoxanthine futalosine. Dehypoxanthine futalosine + S-Adenosyl-L-methionine <=> Cyclic dehypoxanthine futalosine + 5'-Deoxyadenosine + L-Methionine (R08588, EC 1.21.98.1). Catalysed by cyclic dehypoxanthinyl futalosine synthase: mqnC (LVJ94_36175).
  Cyclic dehypoxanthine futalosine <=> 1,4-Dihydroxy-6-naphthoate. Cyclic dehypoxanthine futalosine <=> 1,4-Dihydroxy-6-naphthoate + Glycerone (R08589, EC 4.1.99.29). Catalysed by 5,8-dihydroxy-2-naphthoate synthase: LVJ94_47255.
  Menaquinone <=> Menaquinol. Menaquinone + H+ + NADH <=> Menaquinol + NAD+ (R02964, EC 1.6.5.2). Catalysed by NAD(P)H dehydrogenase (quinone): LVJ94_02165, LVJ94_03760, LVJ94_27465; NAD(P)H dehydrogenase (quinone): LVJ94_22770.
  6-Amino-6-deoxyfutalosine <=> Futalosine. 6-Amino-6-deoxyfutalosine + H2O <=> Futalosine + Ammonia (R10695, EC 3.5.4.40). Catalysed by aminodeoxyfutalosine deaminase: LVJ94_29090; aminodeoxyfutalosine deaminase: LVJ94_36170.
  2,3-Dihydroxybenzoate <=> Enterochelin. 6 ATP + 3 2,3-Dihydroxybenzoate + 3 L-Serine <=> Enterochelin + 6 AMP + 6 Diphosphate (R07644, EC 6.3.2.14). Catalysed by enterobactin synthetase component D / holo-[acyl-carrier protein] synthase: LVJ94_06515, LVJ94_18695; 2,3-dihydroxybenzoate---[aryl-carrier protein] ligase: LVJ94_39350.
  Isochorismate <=> Salicylate. Isochorismate <=> Salicylate + Pyruvate (R06602, EC 4.2.99.21). Catalysed by salicylate synthetase: LVJ94_39395.
  Phylloquinol <=> Phylloquinone. Phylloquinone + NADH + H+ <=> Phylloquinol + NAD+ (R03816, EC 1.6.5.2). Catalysed by NAD(P)H dehydrogenase (quinone): LVJ94_02165, LVJ94_03760, LVJ94_27465; NAD(P)H dehydrogenase (quinone): LVJ94_22770.
  (S)-2-Acetolactate <=> (R)-Acetoin. (S)-2-Acetolactate <=> (R)-Acetoin + CO2 (R02948, EC 4.1.1.5). Catalysed by acetolactate decarboxylase: budA (LVJ94_00675), budA (LVJ94_15705), budA (LVJ94_45420), budA (LVJ94_50560).
  L-Valine <=> 3-Methyl-2-oxobutanoic acid. L-Valine + Pyruvate <=> 3-Methyl-2-oxobutanoic acid + L-Alanine (R01215, EC 2.6.1.66). Catalysed by alanine-synthesizing transaminase: LVJ94_31605.
  L-Valine <=> 3-Methyl-2-oxobutanoic acid. L-Valine + H2O + NAD+ <=> 3-Methyl-2-oxobutanoic acid + Ammonia + NADH + H+ (R01434, EC 1.4.1.9). Catalysed by leucine dehydrogenase: LVJ94_28765.
  L-Isoleucine <=> (S)-3-Methyl-2-oxopentanoic acid. L-Isoleucine + NAD+ + H2O <=> (S)-3-Methyl-2-oxopentanoic acid + Ammonia + NADH + H+ (R02196, EC 1.4.1.9). Catalysed by leucine dehydrogenase: LVJ94_28765.
  2-Oxoglutarate <=> Succinyl-CoA. 2 Reduced ferredoxin + Succinyl-CoA + CO2 + 2 H+ <=> 2 Oxidized ferredoxin + 2-Oxoglutarate + CoA (R01197, EC 1.2.7.11, 1.2.7.3). Catalysed by 2-oxoglutarate/2-oxoacid ferredoxin oxidoreductase subunit alpha: LVJ94_07445; 2-oxoglutarate/2-oxoacid ferredoxin oxidoreductase subunit beta: LVJ94_07440.
  2-Oxoglutarate <=> Succinyl-CoA. 2-Oxoglutarate + CoA + NAD+ <=> Succinyl-CoA + CO2 + NADH + H+ (R08549, EC 1.2.1.105). Catalysed by 2-oxoglutarate dehydrogenase E1 component: LVJ94_18560; dihydrolipoyl dehydrogenase: lpdA.
  L-Glutamate <=> 2-Oxoglutarate. 2 L-Glutamate + NADP+ <=> L-Glutamine + 2-Oxoglutarate + NADPH + H+ (R00114, EC 1.4.1.13). Catalysed by glutamate synthase (NADPH) large chain: gltB (LVJ94_44425); glutamate synthase (NADPH) small chain: LVJ94_44420.
  L-Glutamate <=> L-Glutamyl 5-phosphate. ATP + L-Glutamate <=> ADP + L-Glutamyl 5-phosphate (R00239, EC 2.7.2.11). Catalysed by glutamate 5-kinase: proB (LVJ94_52720).
  L-Glutamate <=> N-Acetyl-L-glutamate. Acetyl-CoA + L-Glutamate <=> CoA + N-Acetyl-L-glutamate (R00259, EC 2.3.1.1). Catalysed by glutamate N-acetyltransferase / amino-acid N-acetyltransferase: argJ (LVJ94_45950); N-acetylglutamate synthase: LVJ94_29210.
  N-Acetyl-L-glutamate <=> N-Acetyl-L-glutamate 5-phosphate. ATP + N-Acetyl-L-glutamate <=> ADP + N-Acetyl-L-glutamate 5-phosphate (R02649, EC 2.7.2.8). Catalysed by acetylglutamate kinase: argB (LVJ94_15650), LVJ94_37470.
  L-Glutamate + L-Aspartate 4-semialdehyde <=> 2-Oxoglutarate + L-2,4-Diaminobutanoate (R06977, EC 2.6.1.76). Catalysed by diaminobutyrate-2-oxoglutarate transaminase: ectB (LVJ94_50320).
  Links L-2,4-Diaminobutanoate and 1,3-Diaminopropane. L-2,4-Diaminobutanoate <=> 1,3-Diaminopropane + CO2 (R07650, EC 4.1.1.86). Catalysed by L-2,4-diaminobutyrate decarboxylase: LVJ94_01610, LVJ94_47545.
  Uroporphyrinogen I <=> Coproporphyrinogen I. Uroporphyrinogen I <=> Coproporphyrinogen I + 4 CO2 (R04972, EC 4.1.1.37). Catalysed by uroporphyrinogen decarboxylase: hemE.
  Coproporphyrinogen III <=> Coproporphyrin III. Coproporphyrinogen III + 3 Oxygen <=> Coproporphyrin III + 3 Hydrogen peroxide (R04178, EC 1.3.3.15). Catalysed by protoporphyrinogen/coproporphyrinogen III oxidase: hemG.
  Heme <=> Heme O. Heme + H2O + trans,trans-Farnesyl diphosphate <=> Heme O + Diphosphate (R07411, EC 2.5.1.141). Catalysed by heme o synthase: cyoE (LVJ94_09285).
  Heme O <=> Heme A. Heme O + H2O + 2 Acceptor <=> Heme A + 2 Reduced acceptor (R07412, EC 1.17.99.9). Catalysed by heme a synthase: LVJ94_00210.
  3-Phospho-D-glycerate <=> 3-Phospho-D-glyceroyl phosphate. ATP + 3-Phospho-D-glycerate <=> ADP + 3-Phospho-D-glyceroyl phosphate (R01512, EC 2.7.2.3). Catalysed by phosphoglycerate kinase: LVJ94_13105.
  3-Phospho-D-glycerate <=> 3-Phosphonooxypyruvate. 3-Phospho-D-glycerate + NAD+ <=> 3-Phosphonooxypyruvate + NADH + H+ (R01513, EC 1.1.1.95). Catalysed by D-3-phosphoglycerate dehydrogenase / 2-oxoglutarate reductase: serA (LVJ94_11270), LVJ94_23700, LVJ94_31025, LVJ94_32170, LVJ94_36210.
  L-Serine <=> Pyruvate. L-Serine <=> Pyruvate + Ammonia (R00220, EC 4.3.1.17, 4.3.1.19). Catalysed by L-serine dehydratase: LVJ94_38820; threonine dehydratase: LVJ94_00470, LVJ94_06760, ilvA (LVJ94_23945), LVJ94_26040, LVJ94_40840, LVJ94_41915, LVJ94_49730.
  O-Phospho-L-serine <=> 3-Phosphonooxypyruvate. O-Phospho-L-serine + 2-Oxoglutarate <=> 3-Phosphonooxypyruvate + L-Glutamate (R04173, EC 2.6.1.52). Catalysed by phosphoserine aminotransferase: serC (LVJ94_11280).
  L-Serine <=> L-Cysteine. L-Serine + Hydrogen sulfide <=> L-Cysteine + H2O (R00891, EC 4.2.1.22). Catalysed by cystathionine beta-synthase: LVJ94_44260.
  L-Serine <=> L-Cystathionine. L-Serine + L-Homocysteine <=> L-Cystathionine + H2O (R01290, EC 4.2.1.22). Catalysed by cystathionine beta-synthase: LVJ94_44260.
  L-Cystathionine <=> L-Cysteine. L-Cystathionine + H2O <=> L-Cysteine + Ammonia + 2-Oxobutanoate (R01001, EC 4.4.1.1). Catalysed by cystathionine gamma-lyase: LVJ94_35865.
  L-Homocysteine <=> L-Methionine. 5-Methyltetrahydrofolate + L-Homocysteine <=> Tetrahydrofolate + L-Methionine (R00946, EC 2.1.1.13). Catalysed by 5-methyltetrahydrofolate--homocysteine methyltransferase: metH (LVJ94_13360); methionine synthase / methylenetetrahydrofolate reductase (NADH): LVJ94_24215.
  2-(2'-Methylthio)ethylmalic acid <=> 3-(2'-Methylthio)ethylmalic acid (R08620, EC 4.2.1.170). Catalysed by 3-isopropylmalate/(R)-2-methylmalate dehydratase large subunit: leuC.
  2-Oxo-5-methylthiopentanoic acid <=> Homomethionine. 2-Oxo-5-methylthiopentanoic acid + L-Amino acid <=> Homomethionine + 2-Oxo acid (R08622, EC 2.6.1.-). Catalysed by branched-chain amino acid aminotransferase: LVJ94_02050, LVJ94_18935.
  L-Homocysteine <=> L-Methionine. 5-Methyltetrahydropteroyltri-L-glutamate + L-Homocysteine <=> Tetrahydropteroyltri-L-glutamate + L-Methionine (R04405, EC 2.1.1.14). Catalysed by 5-methyltetrahydropteroyltriglutamate--homocysteine methyltransferase: metE (LVJ94_20490), LVJ94_34020.
  D-Glycerate <=> 2-Phospho-D-glycerate. D-Glycerate + ATP <=> 2-Phospho-D-glycerate + ADP (R08572, EC 2.7.1.165). Catalysed by glycerate 2-kinase: LVJ94_10000.
  2-Phospho-D-glycerate <=> Phosphoenolpyruvate. 2-Phospho-D-glycerate <=> Phosphoenolpyruvate + H2O (R00658, EC 4.2.1.11). Catalysed by enolase 1/2/3: eno (LVJ94_22590).
  2-Phospho-D-glycerate <=> 3-Phospho-D-glycerate (R01518, EC 5.4.2.12). Catalysed by 2,3-bisphosphoglycerate-independent phosphoglycerate mutase: gpmI (LVJ94_45600).
  Ammonia <=> L-Glutamine. L-Glutamine + H2O <=> L-Glutamate + Ammonia (R00256, EC 3.5.1.2, 3.5.1.38, 6.3.5.5). Catalysed by carbamoyl-phosphate synthase large subunit: carB, LVJ94_50415; carbamoyl-phosphate synthase small subunit: carA; glutamin-(asparagin-)ase: LVJ94_02300; phosphoribosylformylglycinamidine synthase subunit PurQ / glutaminase: purQ (LVJ94_40755).
  L-Proline <=> (S)-1-Pyrroline-5-carboxylate. L-Proline + NAD+ <=> (S)-1-Pyrroline-5-carboxylate + NADH + H+ (R01248, EC 1.5.1.2). Catalysed by pyrroline-5-carboxylate reductase: proC (LVJ94_45980).
  L-Proline <=> (S)-1-Pyrroline-5-carboxylate. L-Proline + NADP+ <=> (S)-1-Pyrroline-5-carboxylate + NADPH + H+ (R01251, EC 1.5.1.2). Catalysed by pyrroline-5-carboxylate reductase: proC.
  ATP + Glycerol <=> ADP + sn-Glycerol 3-phosphate (R00847, EC 2.7.1.30). Catalysed by glycerol kinase: glpK (LVJ94_36865).
  Links 1-Acylglycerol and Glycerol. 1-Acylglycerol + H2O <=> Glycerol + Fatty acid (R01351, EC 3.1.1.23). Catalysed by acylglycerol lipase: LVJ94_12445, LVJ94_33775.
  Links D-Glyceraldehyde and D-Glycerate. D-Glyceraldehyde + NAD+ + H2O <=> D-Glycerate + NADH + H+ (R01752, EC 1.2.1.3). Catalysed by aldehyde dehydrogenase (NAD+): LVJ94_15640.
  Links Triacylglycerol and 1,2-Diacyl-sn-glycerol. Triacylglycerol + H2O <=> 1,2-Diacyl-sn-glycerol + Fatty acid (R02250, EC 3.1.1.3). Catalysed by triacylglycerol lipase: LVJ94_15305.
